Cardiolipin Biosynthesis CL(a-13:0/i-13:0/a-25:0/a-13:0) (SMP0045668, PW046574)

Organism: Homo sapiens
Category: Disease

Description:
Cardiolipin (CL) is an important component of the inner mitochondrial membrane where it constitutes about 20% of the total lipid composition. It is essential for the optimal function of numerous enzymes that are involved in mitochondrial energy metabolism. (Wikipedia) Cardiolipin biosynthesis occurs mainly in the mitochondria, but there also exists an alternative synthesis route for CDP-diacylglycerol that takes place in the endoplasmic reticulum. This second route may supplement this pathway. All membrane-localized enzymes are coloured dark green in the image. First, dihydroxyacetone phosphate (or glycerone phosphate) from glycolysis is used by the cytosolic enzyme glycerol-3-phosphate dehydrogenase [NAD(+)] to synthesize sn-glycerol 3-phosphate. Second, the mitochondrial outer membrane enzyme glycerol-3-phosphate acyltransferase esterifies an acyl-group to the sn-1 position of sn-glycerol 3-phosphate to form 1-acyl-sn-glycerol 3-phosphate (lysophosphatidic acid or LPA). Third, the enzyme 1-acyl-sn-glycerol-3-phosphate acyltransferase converts LPA into phosphatidic acid (PA or 1,2-diacyl-sn-glycerol 3-phosphate) by esterifying an acyl-group to the sn-2 position of the glycerol backbone. PA is then transferred to the inner mitochondrial membrane to continue cardiolipin synthesis. Fourth, magnesium-dependent phosphatidate cytidylyltransferase catalyzes the conversion of PA into CDP-diacylglycerol. Fifth, CDP-diacylglycerol--glycerol-3-phosphate 3-phosphatidyltransferase synthesizes phosphatidylglycerophosphate (PGP). Sixth, phosphatidylglycerophosphatase and protein-tyrosine phosphatase dephosphorylates PGP to form phosphatidylglycerol (PG). Last, cardiolipin synthase catalyzes the synthesis of cardiolipin by transferring a phosphatidyl group from a second CDP-diacylglycerol to PG. It requires a divalent metal cation cofactor. Newly synthesized cardiolipins undergo remodeling, a process carried out by the enzyme tafazzin. A mutated tafazzin gene disrupts this post-synthetic remodeling and causes Barth syndrome (BTHS), an X-linked human disease (PMID: 16973164). BTHS patients seem to lack acyl specificity and consequently, many potential cardiolipin species can exist (PMID: 16226238).

Reactions:
1. NADH + Dihydroxyacetone phosphate + Hydrogen Ion => NAD + Glycerol 3-phosphate; catalysed by Glycerol-3-phosphate dehydrogenase [NAD(+)], cytoplasmic (GPD1)
2. Anteisotridecanoyl-CoA + Glycerol 3-phosphate => Coenzyme A + LPA(a-13:0/0:0); catalysed by Glycerol-3-phosphate acyltransferase 1, mitochondrial (GPAM)
3. LPA(a-13:0/0:0) + Isotridecanoyl-CoA => Coenzyme A + PA(a-13:0/i-13:0); catalysed by 1-acyl-sn-glycerol-3-phosphate acyltransferase epsilon (AGPAT5)
4. Cytidine triphosphate + PA(a-13:0/i-13:0) => CDP-DG(a-13:0/i-13:0) + Pyrophosphate; catalysed by Phosphatidate cytidylyltransferase 2 (CDS2); EC 2.7.7.41
5. CDP-DG(a-13:0/i-13:0) + Glycerol 3-phosphate => Cytidine monophosphate + PGP(a-13:0/i-13:0); catalysed by CDP-diacylglycerol--glycerol-3-phosphate 3-phosphatidyltransferase, mitochondrial (PGS1); EC 2.7.8.5
6. PGP(a-13:0/i-13:0) + Water => PG(a-13:0/i-13:0) + Phosphate; catalysed by Phosphatidylglycerophosphatase and protein-tyrosine phosphatase 1 (PTPMT1)
7. PG(a-13:0/i-13:0) + CDP-DG(a-25:0/a-13:0) => Cytidine monophosphate + CL(a-13:0/i-13:0/a-25:0/a-13:0); catalysed by Cardiolipin synthase (CRLS1)

Linked pathways:
Glycolysis via Dihydroxyacetone phosphate

Proteins:
Phosphatidate cytidylyltransferase 2 (CDS2, O95674); Cardiolipin synthase (CRLS1, Q9UJA2); CDP-diacylglycerol--glycerol-3-phosphate 3-phosphatidyltransferase, mitochondrial (PGS1, Q32NB8); Glycerol-3-phosphate acyltransferase 1, mitochondrial (GPAM, Q9HCL2); Glycerol-3-phosphate dehydrogenase [NAD(+)], cytoplasmic (GPD1, P21695); Phosphatidylglycerophosphatase and protein-tyrosine phosphatase 1 (PTPMT1, Q8WUK0); 1-acyl-sn-glycerol-3-phosphate acyltransferase epsilon (AGPAT5, Q9NUQ2)

Metabolites:
Anteisotridecanoyl-CoA; CDP-DG(a-13:0/i-13:0); CDP-DG(a-25:0/a-13:0); CL(a-13:0/i-13:0/a-25:0/a-13:0); Coenzyme A; Cytidine monophosphate; Cytidine triphosphate; Dihydroxyacetone phosphate; Glycerol 3-phosphate; Hydrogen Ion; Isotridecanoyl-CoA; LPA(a-13:0/0:0); NAD; NADH; PA(a-13:0/i-13:0); PG(a-13:0/i-13:0); PGP(a-13:0/i-13:0); Phosphate; Pyrophosphate; Water

References:
PMID 16678169, PMID 21173190, PMID 22409430, PMID 18238778, PMID 16460752, PMID 24549054, PMID 7772607, PMID 14702039, PMID 17974005